2775506928_genes (wtscott31/megasphaera-mjr8396c-gem): ppGpp biosynthesis
Organism: Megasphaera sp. MJR8396C
3 reactions and 1 gene.

1. ATP:GTP 3'-diphosphotransferase (rxn00303_c0), EC 2.7.6.5
   ATP + GTP => 2 H+ + AMP + Guanosine 5'-triphosphate,3'-diphosphate  (cytosol)
   Genes: 2776382153

2. GDP diphosphokinase (rxn08598_c0), EC 2.7.6.5
   ATP + GDP => 2 H+ + AMP + Guanosine 3',5'-bis(diphosphate)  (cytosol)
   Genes: 2776382153

3. guanosine-3',5'-bis(diphosphate) 3'-diphosphohydrolase (rxn00242_c0), EC 3.1.7.2
   H2O + Guanosine 3',5'-bis(diphosphate) => PPi + GDP  (cytosol)
   Genes: 2776382153